A KEGG organism pathway
Organism: Paenibacillus sp. FSL H7-0737 (Prokaryotes > Bacteria > Bacilli > Paenibacillus)
Projected from a reference pathway through KEGG orthologs, so not all of it need apply to this organism.

Reactions:
Acrylamide => Acrylic acid. Acrylic acid + Ammonia <=> Acrylamide + H2O (R05551, EC 3.5.1.4). Catalysed by amidase: H70737_05525, H70737_07720, H70737_06810, H70737_04500, H70737_07045.
3-Vinylcatechol => 2-Hydroxy-6-oxoocta-2,4,7-trienoate. 3-Vinylcatechol + Oxygen <=> 2-Hydroxy-6-oxoocta-2,4,7-trienoate (R05404, EC 1.13.11.2). Catalysed by catechol 2,3-dioxygenase: H70737_11485.
2-Phenylacetamide => Phenylacetic acid. 2-Phenylacetamide + H2O <=> Phenylacetic acid + Ammonia (R02540, EC 3.5.1.4). Catalysed by amidase: H70737_05525, H70737_07720, H70737_06810, H70737_04500, H70737_07045.

Name of this pathway: Styrene degradation - Paenibacillus sp. FSL H7-0737
KEGG pathway paej00643
Class: Metabolism > Xenobiotics biodegradation and metabolism
